Pathway: DNA replication - Actinomyces sp. oral taxon 897
KEGG pathway acto03030
Organism: Actinomyces sp. oral taxon 897 (Prokaryotes > Bacteria > Actinomycetota > Actinomyces)
The steps and any description are KEGG's general ones. This genome's genes are matched to them by orthology.
Class: Genetic Information Processing > Replication and repair

Genes
- C3V41_11175: DNA polymerase III subunit epsilon [K02342; EC 2.7.7.7]
- C3V41_06430: DNA polymerase III subunit epsilon [K02342; EC 2.7.7.7]
- C3V41_01985: DNA polymerase III subunit alpha [K02337; EC 2.7.7.7]
- C3V41_07900: DNA polymerase III subunit gamma/tau [K02343; EC 2.7.7.7]
- C3V41_08265: DNA polymerase III subunit delta' [K02341; EC 2.7.7.7]
- holA (C3V41_04325): DNA polymerase III subunit delta [K02340; EC 2.7.7.7]
- C3V41_09385: DNA polymerase III subunit beta [K02338; EC 2.7.7.7]
- dnaB (C3V41_09725): replicative DNA helicase [K02314; EC 5.6.2.3]
- C3V41_02540: DNA primase [K02316; EC 2.7.7.101]
- C3V41_09690: single-stranded DNA-binding protein [K03111]
- C3V41_00130: ribonuclease HI [K03469; EC 3.1.26.4]
- C3V41_06290: ribonuclease HII [K03470; EC 3.1.26.4]
- C3V41_12550: DNA ligase (NAD(+)) LigA [K01972; EC 6.5.1.2]
